One subsystem of lane122s000542_bin.1.s (franciscozorrilla/soil_auxo), a genome-scale metabolic model of an organism or community that the file does not name: 28 reactions and 27 genes.
The model file names no subsystems; reactions are grouped by the subsystem or pathway that their identifiers have in BiGG, VMH, KEGG or MetaCyc, so a group may be only a fragment of its pathway.

1. L arabinitol transport via passive diffusion
   L Arabinitol [extracellular space] <=> L Arabinitol [cytosol]
   MetaNetX MNXR95190

2. Acetaldehyde reversible transport
   Acetaldehyde [extracellular space] <=> Acetaldehyde [cytosol]
   Genes: none (spontaneous)
   MetaNetX MNXR95212

3. L alanine reversible transport via proton symport
   L-Alanine [extracellular space] + H+ [extracellular space] => L-Alanine [cytosol] + H+ [cytosol]
   Genes: NODE_7_length_231275_cov_158_784103_30
   Rhea 29443, 29444; MetaNetX MNXR95704

4. L arganine reversible transport via proton symport
   L-Arginine [extracellular space] + H+ [extracellular space] => L-Arginine [cytosol] + H+ [cytosol]
   Genes: NODE_1_length_931149_cov_187_710032_841 or NODE_6_length_236960_cov_146_078786_91
   MetaNetX MNXR95953

5. Biotin uptake
   Biotin [extracellular space] + H+ [extracellular space] => Biotin [cytosol] + H+ [cytosol]
   Genes: NODE_7_length_231275_cov_158_784103_7
   MetaNetX MNXR96334

6. CO2 transporter via diffusion
   CO2 [extracellular space] <=> CO2 [cytosol]
   Genes: none (spontaneous)
   MetaNetX MNXR96810

7. Deoxyadenosine transport in via proton symport
   Deoxyadenosine [extracellular space] + H+ [extracellular space] => Deoxyadenosine [cytosol] + H+ [cytosol]
   Genes: NODE_2_length_640104_cov_155_374550_339
   Rhea 29979, 29980; MetaNetX MNXR97080

8. Deoxyribose transport via ABC system
   ATP [cytosol] + Deoxyribose [extracellular space] + H2O [cytosol] => ADP [cytosol] + Deoxyribose [cytosol] + H+ [cytosol] + Phosphate [cytosol]
   Genes: NODE_2_length_640104_cov_155_374550_147 and NODE_3_length_309738_cov_197_104995_117 and NODE_4_length_302355_cov_185_326345_7
   MetaNetX MNXR97782

9. Ethanolamine transport via diffusion  extracellular
   Ethanolamine [extracellular space] <=> Ethanolamine [cytosol]
   Rhea 32747, 32748; MetaNetX MNXR97974

10. Glycerol transport via channel
   Glycerol [cytosol] <=> Glycerol [extracellular space]
   Genes: NODE_2_length_640104_cov_155_374550_237 or NODE_8_length_161753_cov_174_913778_83
   Rhea 29675, 29676; MetaNetX MNXR100343

11. Guanosine transport in via proton symport
   Guanosine [extracellular space] + H+ [extracellular space] => Guanosine [cytosol] + H+ [cytosol]
   Genes: NODE_2_length_640104_cov_155_374550_339
   MetaNetX MNXR100434

12. Guanine reversible transport via proton symport
   Guanine [extracellular space] + H+ [extracellular space] => Guanine [cytosol] + H+ [cytosol]
   Genes: NODE_7_length_231275_cov_158_784103_65
   MetaNetX MNXR100466

13. H2O transport via diffusion
   H2O [extracellular space] <=> H2O [cytosol]
   Genes: none (spontaneous)
   Rhea 29667, 29668; MetaNetX MNXR98641

14. Hypoxanthine reversible transport via proton symport
   H+ [extracellular space] + Hypoxanthine [extracellular space] => H+ [cytosol] + Hypoxanthine [cytosol]
   Genes: NODE_7_length_231275_cov_158_784103_65
   MetaNetX MNXR100748

15. Potassium reversible transport  via proton symport
   H+ [extracellular space] + Potassium [extracellular space] => H+ [cytosol] + Potassium [cytosol]
   Genes: NODE_12_length_97434_cov_187_317070_62 or (NODE_3_length_309738_cov_197_104995_204 and NODE_9_length_152742_cov_150_557764_141) or (NODE_9_length_152742_cov_150_557764_141 and NODE_9_length_152742_cov_150_557764_142)
   Rhea 28490, 28491; MetaNetX MNXR100951

16. Maltotetraose transport via ABC system, EC 3.6.3
   ATP [cytosol] + H2O [cytosol] + Maltotetraose [extracellular space] => ADP [cytosol] + H+ [cytosol] + Maltotetraose [cytosol] + Phosphate [cytosol]
   Genes: NODE_12_length_97434_cov_187_317070_2 and NODE_12_length_97434_cov_187_317070_3
   MetaNetX MNXR101360

17. Nicotinic acid transport
   Nicotinate [extracellular space] <=> Nicotinate [cytosol]
   MetaNetX MNXR101808

18. Sodium proton antiporter  HNA is 11
   H+ [extracellular space] + Sodium [cytosol] => H+ [cytosol] + Sodium [extracellular space]
   Genes: NODE_2_length_640104_cov_155_374550_570 or NODE_4_length_302355_cov_185_326345_167 or NODE_4_length_302355_cov_185_326345_168 or NODE_4_length_302355_cov_185_326345_169 or NODE_4_length_302355_cov_185_326345_170 or NODE_4_length_302355_cov_185_326345_171 or NODE_4_length_302355_cov_185_326345_172
   Rhea 29419, 29420; MetaNetX MNXR101803

19. Ammonia reversible transport
   Ammonium [extracellular space] <=> Ammonium [cytosol]
   Genes: NODE_2_length_640104_cov_155_374550_491
   Rhea 28747, 28748; MetaNetX MNXR101950

20. NO transport (diffusion)
   Nitric oxide [extracellular space] <=> Nitric oxide [cytosol]
   MetaNetX MNXR101998

21. Octadecenoate  n C181  transport in via uniport
   Octadecenoate (n-C18:1) [extracellular space] <=> Octadecenoate (n-C18:1) [cytosol]
   Rhea 33655, 33656; MetaNetX MNXR99110

22. Phenylacetaldehyde transport  extracellular
   Phenylacetaldehyde [cytosol] <=> Phenylacetaldehyde [extracellular space]
   MetaNetX MNXR102312

23. Putrescine/ornithine antiporter
   Ornithine [cytosol] + Putrescine [extracellular space] <=> Ornithine [extracellular space] + Putrescine [cytosol]
   Rhea 28827, 28828; MetaNetX MNXR103336

24. Pyridoxine transport via diffusion
   Pyridoxine [extracellular space] <=> Pyridoxine [cytosol]
   Rhea 28470, 28471; MetaNetX MNXR103364

25. Spermidine transport in via proton antiport
   H+ [extracellular space] + Spermidine [cytosol] => H+ [cytosol] + Spermidine [extracellular space]
   Genes: NODE_2_length_640104_cov_155_374550_117
   Rhea 28735, 28736; MetaNetX MNXR104497

26. Succinate transport via proton symport
   H+ [extracellular space] + Succinate [extracellular space] => H+ [cytosol] + Succinate [cytosol]
   Genes: NODE_1_length_931149_cov_187_710032_501
   MetaNetX MNXR104622

27. Xanthosine transport in via proton symport
   H+ [extracellular space] + Xanthosine [extracellular space] => H+ [cytosol] + Xanthosine [cytosol]
   Genes: NODE_2_length_640104_cov_155_374550_339
   Rhea 28939, 28940; MetaNetX MNXR105246

28. Major Facilitator(MFS) TCDB:2.A.1.44.1
   L-Homoserine [extracellular space] <=> L-Homoserine [cytosol]
   MetaNetX MNXR100678

Subsystem: Transport, extracellular